Lactobacillus casei 5b (Tjmoutinho/Lactobacillus): Glycerolipid metabolism
Organism: Lacticaseibacillus casei 5b
3 reactions and 5 genes.
The model file names no subsystems; reactions are grouped by the subsystem or pathway that their identifiers have in BiGG, VMH, KEGG or MetaCyc, so a group may be only a fragment of its pathway.

1. glycerol:NAD+ 2-oxidoreductase (rxn00762_c), EC 1.1.1.6
   NAD + Glycerol ⇌ NADH + H+ + Glycerone  (cytosol)
   Genes: 1378069_._5_._peg_._386 or 1378069_._5_._peg_._386

2. ATP:glycerol 3-phosphotransferase (rxn00615_c), EC 2.7.1.30
   ATP + Glycerol ⇌ ADP + H+ + Glycerol-3-phosphate  (cytosol)
   Genes: 1378069_._5_._peg_._1542 or 1378069_._5_._peg_._1943

3. Glycerol:NAD+ oxidoreductase (rxn00763_c), EC 1.1.1.-, 1.1.1.1, 1.1.1.21
   NAD + Glycerol ⇌ NADH + H+ + D-Glyceraldehyde  (cytosol)
   Genes: 1378069_._5_._peg_._1831 or 1378069_._5_._peg_._258

Genes: 1378069_._5_._peg_._386, 1378069_._5_._peg_._1542, 1378069_._5_._peg_._1943, 1378069_._5_._peg_._1831, 1378069_._5_._peg_._258